Pyrimidine metabolism in an organism or community that the file does not name
Subsystem of SRR9274739.asm1 (Gibbons-Lab/2021_microbiome_course_data), a genome-scale metabolic model of an organism or community that the file does not name. It holds 19 reactions and 7 genes.
The model file names no subsystems; reactions are grouped by the subsystem or pathway that their identifiers have in BiGG, VMH, KEGG or MetaCyc, so a group may be only a fragment of its pathway.

reaction | equation | compartment | EC | gene rule | PMID
Beta-ureidopropionase | N-Carbamoyl-beta-alanine + H2O + 2 H+ → Beta-Alanine + CO2 + Ammonium | cytosol | 3.5.1.6 | k141_39_14 | -
DATP:cytidine 5'-phosphotransferase | Cytidine + DATP → CMP + DADP + H+ | cytosol | 2.7.1.48 | k141_42_35 | -
DATP:uridine 5'-phosphotransferase | DATP + Uridine → DADP + H+ + UMP | cytosol | 2.7.1.48 | k141_42_35 | -
DCMP deaminase | DCMP + H2O + H+ → DUMP + Ammonium | cytosol | 3.5.4.12 | k141_128_1 or k141_67_69 | -
DGTP:cytidine 5'-phosphotransferase | Cytidine + DGTP → CMP + DGDP + H+ | cytosol | 2.7.1.48 | k141_42_35 | -
DGTP:uridine 5'-phosphotransferase | DGTP + Uridine → DGDP + H+ + UMP | cytosol | 2.7.1.48 | k141_42_35 | -
DTTP:cytidine 5'-phosphotransferase | Cytidine + DTTP → CMP + DTDP + H+ | cytosol | 2.7.1.48 | k141_42_35 | -
DTTP:uridine 5'-phosphotransferase | DTTP + Uridine → DTDP + H+ + UMP | cytosol | 2.7.1.48 | k141_42_35 | -
RNTR3_2 | CTP + Reduced FMN → DCTP + FMN C17H19N4O9P + H2O | cytosol | - | k141_158_38 | -
DCTP:cytidine 5'-phosphotransferase | Cytidine + DCTP → CMP + DCDP + H+ | cytosol | 2.7.1.48 | k141_42_35 | -
DCTP:uridine 5'-phosphotransferase | DCTP + Uridine → DCDP + H+ + UMP | cytosol | 2.7.1.48 | k141_42_35 | -
RNTR4_2 | Reduced FMN + UTP → DUTP + FMN C17H19N4O9P + H2O | cytosol | - | k141_158_38 | -
DUTP:cytidine 5'-phosphotransferase | Cytidine + DUTP ⇌ CMP + DUDP + H+ | cytosol | 2.7.1.48 | k141_42_35 | -
DUTP:uridine 5'-phosphotransferase | DUTP + Uridine → DUDP + H+ + UMP | cytosol | 2.7.1.48 | k141_42_35 | -
UTP:cytidine 5'-phosphotransferase | Cytidine + UTP → CMP + H+ + UDP | cytosol | 2.7.1.48 | k141_42_35 | -
UTP:uridine 5'-phosphotransferase | Uridine + UTP → H+ + UDP + UMP | cytosol | 2.7.1.48 | k141_42_35 | -
ITP:cytidine 5'-phosphotransferase | Cytidine + ITP → CMP + H+ + IDP | cytosol | 2.7.1.48 | k141_120_12 or k141_42_35 | -
Pyruvate kinase(5) | H+ + IDP + Phosphoenolpyruvate → ITP + Pyruvate | cytosol | 2.7.1.40 | k141_117_19 | -
Uridine kinase (ITP:Uridine) | ITP + Uridine → H+ + IDP + UMP | cytosol | 2.7.1.48 | k141_120_12 or k141_42_35 | -

Genes: k141_39_14, k141_42_35, k141_128_1, k141_67_69, k141_120_12, k141_117_19, k141_158_38